Cardiolipin Biosynthesis CL(15:0/18:2(9Z,11Z)/20:0/i-20:0) (SMP0221944, PW223637)

Organism: Homo sapiens
Category: Metabolite Pathway / Metabolic

Description:
Cardiolipin (CL) is an important component of the inner mitochondrial membrane where it constitutes about 20% of the total lipid composition. It is essential for the optimal function of numerous enzymes that are involved in mitochondrial energy metabolism (Wikipedia). Cardiolipin biosynthesis occurs mainly in the mitochondria, but there also exists an alternative synthesis route for CDP-diacylglycerol that takes place in the endoplasmic reticulum. This second route may supplement this pathway. All membrane-localized enzymes are coloured dark green in the image. First, dihydroxyacetone phosphate (or glycerone phosphate) from glycolysis is used by the cytosolic enzyme glycerol-3-phosphate dehydrogenase [NAD(+)] to synthesize sn-glycerol 3-phosphate. Second, the mitochondrial outer membrane enzyme glycerol-3-phosphate acyltransferase esterifies an acyl-group to the sn-1 position of sn-glycerol 3-phosphate to form 1-acyl-sn-glycerol 3-phosphate (lysophosphatidic acid or LPA). Third, the enzyme 1-acyl-sn-glycerol-3-phosphate acyltransferase converts LPA into phosphatidic acid (PA or 1,2-diacyl-sn-glycerol 3-phosphate) by esterifying an acyl-group to the sn-2 position of the glycerol backbone. PA is then transferred to the inner mitochondrial membrane to continue cardiolipin synthesis. Fourth, magnesium-dependent phosphatidate cytidylyltransferase catalyzes the conversion of PA into CDP-diacylglycerol. Fifth, CDP-diacylglycerol--glycerol-3-phosphate 3-phosphatidyltransferase synthesizes phosphatidylglycerophosphate (PGP). Sixth, phosphatidylglycerophosphatase and protein-tyrosine phosphatase dephosphorylates PGP to form phosphatidylglycerol (PG). Last, cardiolipin synthase catalyzes the synthesis of cardiolipin by transferring a phosphatidyl group from a second CDP-diacylglycerol to PG. It requires a divalent metal cation cofactor.

Reactions among these elements:
1. Dihydroxyacetone phosphate + NADH => Glycerol 3-phosphate + NAD; catalyst: Glycerol-3-phosphate dehydrogenase [NAD(+)], cytoplasmic (GPD1)
2. CDP-DG(15:0/15:0) + Glycerol 3-phosphate => PGP(15:0/15:0) + Cytidine monophosphate; catalyst: CDP-diacylglycerol--glycerol-3-phosphate 3-phosphatidyltransferase, mitochondrial

Proteins:
Glycerol-3-phosphate dehydrogenase [NAD(+)], cytoplasmic (GPD1, P21695); 1-Acyl-sn-glycerol-3-phosphate acyltransferase epsilon (AGPAT5, Q9NUQ2); Phosphatidate cytidylyltransferase 2 (CDS2, O95674); CDP-diacylglycerol--glycerol-3-phosphate 3-phosphatidyltransferase, mitochondrial (PGS1, Q32NB8); Phosphatidylglycerophosphatase and protein-tyrosine phosphatase 1 (PTPMT1, Q8WUK0); Cardiolipin synthase (CRLS1, Q9UJA2); Glycerol-3-phosphate acyltransferase

Genes in the diagram:
GPAM

Metabolites:
CDP-DG(15:0/15:0); Coenzyme A; Cytidine monophosphate; Cytidine triphosphate; Dihydroxyacetone phosphate; Glycerol 3-phosphate; Hydrogen Ion; LysoPA(15:0/0:0); NAD; NADH; Oleoyl-CoA; PA(15:0/15:0); PG(16:0/16:0); PGP(15:0/15:0); Phosphate; Pyrophosphate; Tetradecanoyl-CoA ; Water

References:
PMID 16678169, PMID 21173190, PMID 22409430, PMID 16460752, PMID 24549054, PMID 7772607, PMID 14702039, PMID 17974005